zeta_proteobacterium_SCGC_AB-604-B04_SEED_model (sandialabs/RetSynth): Nitrogen metabolism
Organism: an organism or community that the file does not name
3 reactions and 2 genes.
The model file names no subsystems; reactions are grouped by the subsystem or pathway that their identifiers have in BiGG, VMH, KEGG or MetaCyc, so a group may be only a fragment of its pathway.

reaction | equation | compartment | EC | gene rule | PMID
ammonium-hydroxide:NADP+ oxidoreductase | Nitrite + 5 H+ + 3 NADH → NH3 + 2 H2O + 3 NAD | cytosol_0 | 1.7.1.4 | unknown gene and kb|g.29782.CDS.70 and kb|g.29782.CDS.51 | -
ammonium-hydroxide:NAD(P)+ oxidoreductase | Nitrite + 5 H+ + 3 NADPH → 3 NADP + NH3 + 2 H2O | cytosol_0 | 1.7.1.4 | kb|g.29782.CDS.70 or kb|g.29782.CDS.51 | -
carbamate hydro-lyase | 2 H+ + Carbamate ⇌ NH3 + CO2 | cytosol_0 | 4.2.1.104 | unknown gene | -

Genes: kb|g.29782.CDS.70, kb|g.29782.CDS.51